One subsystem of eco_cellfree (igem2016-uoft-drylab/gol_FBA), a genome-scale metabolic model of Escherichia coli str. K-12 substr. MG1655: 14 reactions and 22 genes.

1. fumarate reductase, EC 1.3.99.1
   2-Demethylmenaquinol 8 + Fumarate → Succinate + 2-Demethylmenaquinone 8  (all)
   Genes: frdD and frdC and frdB and frdA

2. succinyl-CoA synthetase (ADP-forming), EC 6.2.1.5
   ATP + Succinate + CoA ⇌ ADP + Succinyl-CoA + Phosphate  (all)
   Genes: sucC and sucD

3. fumarase, EC 4.2.1.2
   H2O + Fumarate ⇌ L-Malate  (all)
   Genes: fumA or fumB or fumC

4. malate dehydrogenase, EC 1.1.1.37
   NAD+ + L-Malate ⇌ NADH + H+ + Oxaloacetate  (all)
   Genes: mdh

5. citrate synthase, EC 2.3.3.1, 2.3.3.16, 2.3.3.3
   Acetyl-CoA + H2O + Oxaloacetate → Citrate + CoA + H+  (all)
   Genes: gltA

6. aconitase (half-reaction A, Citrate hydro-lyase), EC 4.2.1.3
   Citrate ⇌ H2O + cis-Aconitate  (all)
   Genes: acnB or acnA

7. aconitase (half-reaction B, Isocitrate hydro-lyase), EC 4.2.1.3
   H2O + cis-Aconitate ⇌ Isocitrate  (all)
   Genes: acnB or acnA

8. isocitrate dehydrogenase (NADP), EC 1.1.1.42
   Isocitrate + NADP+ ⇌ CO2 + NADPH + 2-Oxoglutarate  (all)
   Genes: icd

9. 2-Oxogluterate dehydrogenase, EC 1.2.1.52, 1.2.4.2, 1.8.1.4
   CoA + NAD+ + 2-Oxoglutarate → CO2 + NADH + Succinyl-CoA  (all)
   Genes: lpd and sucA and sucB

10. Citrate lyase, EC 4.1.3.6
   Citrate → Oxaloacetate + Acetate  (all)
   Genes: (citF and citE and citD) and citX

11. malate oxidase, EC 1.1.3.3
   L-Malate + O2 ⇌ Hydrogen peroxide + Oxaloacetate  (all)

12. Malate dehydrogenase (ubiquinone 8 as acceptor), EC 1.1.99.16
   Ubiquinone-8 + L-Malate → Oxaloacetate + Ubiquinol-8  (all)
   Genes: mqo

13. Malate dehydrogenase (menaquinone 8 as acceptor), EC 1.1.99.16
   Menaquinone 8 + L-Malate → Oxaloacetate + Menaquinol 8  (all)
   Genes: mqo

14. fumarate reductase, EC 1.3.99.1
   Fumarate + Menaquinol 8 → Menaquinone 8 + Succinate  (all)
   Genes: frdD and frdC and frdB and frdA

Genes: acnB, acnA, lpd, sucA, sucB, citF, citE, citD, citX, gltA, frdD, frdC, frdB, frdA, fumA, fumB, fumC, icd, mdh, mqo, sucC, sucD

Subsystem: Citric Acid Cycle